EMBL GEMs Lactobacillus mindensis DSM 14500: Transport, Outer Membrane Porin
Organism: Lactobacillus mindensis DSM 14500
35 reactions and 1 gene.
The model file names no subsystems; reactions are grouped by the subsystem or pathway that their identifiers have in BiGG, VMH, KEGG or MetaCyc, so a group may be only a fragment of its pathway.

1. 23cAMP transport via diffusion (extracellular to periplasm)
   2',3'-Cyclic AMP [extracellular space] ⇌ 2',3'-Cyclic AMP [periplasm]

2. 23cCMP transport via diffusion (extracellular to periplasm)
   2',3'-Cyclic CMP [extracellular space] ⇌ 2',3'-Cyclic CMP [periplasm]

3. 23cGMP transport via diffusion (extracellular to periplasm)
   2',3'-Cyclic GMP [extracellular space] ⇌ 2',3'-Cyclic GMP [periplasm]

4. 23cUMP transport via diffusion (extracellular to periplasm)
   2',3'-Cyclic UMP [extracellular space] ⇌ 2',3'-Cyclic UMP [periplasm]

5. LalaDgluMdap (tripeptide) transport via diffusion (extracellular to periplasm)
   L-alanine-D-glutamate-meso-2,6-diaminoheptanedioate [extracellular space] ⇌ L-alanine-D-glutamate-meso-2,6-diaminoheptanedioate [periplasm]

6. LalaDgluMdapDala (pentapeptide) transport via diffusion (extracellular to periplasm)
   L-alanine-D-glutamate-meso-2,6-diaminoheptanedioate-D-alanine [extracellular space] ⇌ L-alanine-D-glutamate-meso-2,6-diaminoheptanedioate-D-alanine [periplasm]

7. L-alanine transport via diffusion (extracellular to periplasm)
   L-Alanine [extracellular space] ⇌ L-Alanine [periplasm]

8. GlcNAc-anhMurNAc transport via diffusion (extracellular to periplasm)
   N-Acetyl-D-glucosamine(anhydrous)N-Acetylmuramic acid [extracellular space] ⇌ N-Acetyl-D-glucosamine(anhydrous)N-Acetylmuramic acid [periplasm]

9. L-arabinose transport via diffusion (extracellular to periplasm)
   L-Arabinose [extracellular space] ⇌ L-Arabinose [periplasm]

10. L-aspartate transport via diffusion (extracellular to periplasm)
   L-Aspartate [extracellular space] ⇌ L-Aspartate [periplasm]

11. Beta-alanine transport via diffusion (extracellular to periplasm)
   Beta-Alanine [extracellular space] ⇌ Beta-Alanine [periplasm]

12. Cadmium (Cd+2) transport via diffusion (extracellular to periplasm)
   Cadmium [extracellular space] ⇌ Cadmium [periplasm]

13. Cellobiose transport transport via diffusion extracellular to periplasm
   Cellobiose [extracellular space] ⇌ Cellobiose [periplasm]
   Genes: WP_057888563.1

14. Cellobiose transport via permease
   Cellobiose [periplasm] → Cellobiose [cytosol]

15. Chloride (Cl-1) transport via diffusion (extracellular to periplasm)
   Chloride [extracellular space] ⇌ Chloride [periplasm]

16. Cobalt (Co+2) transport via diffusion (extracellular to periplasm)
   Co2+ [extracellular space] ⇌ Co2+ [periplasm]

17. L-carnitine transport via diffusion (extracellular to periplasm)
   L-Carnitine [extracellular space] ⇌ L-Carnitine [periplasm]

18. Copper (Cu+1) transport via diffusion (extracellular to periplasm)
   Cu+ [extracellular space] ⇌ Cu+ [periplasm]

19. D-arabinose transport via diffusion (extracellular to periplasm)
   D Arabinose [extracellular space] ⇌ D Arabinose [periplasm]
   Genes: WP_057888563.1

20. Deoxyribose transport via diffusion extracellular to periplasm
   Deoxyribose [extracellular space] ⇌ Deoxyribose [periplasm]

21. D-serine transport via diffusion (extracellular to periplasm)
   D-Serine [extracellular space] ⇌ D-Serine [periplasm]

22. Iron (II) transport via diffusion (extracellular to periplasm)
   Fe2+ [extracellular space] ⇌ Fe2+ [periplasm]

23. Glycero-3-phosphoethanolamine transport via diffusion (extracellular to periplasm)
   Sn-Glycero-3-phosphoethanolamine [extracellular space] ⇌ Sn-Glycero-3-phosphoethanolamine [periplasm]

24. Glycerophoglycerol transport via diffusion (extracellular to periplasm)
   Glycerophosphoglycerol [extracellular space] ⇌ Glycerophosphoglycerol [periplasm]

25. D-gluconate transport via diffusion (extracellular to periplasm)
   D-Gluconate [extracellular space] ⇌ D-Gluconate [periplasm]

26. Glycine transport via diffusion (extracellular to periplasm)
   Glycine [extracellular space] ⇌ Glycine [periplasm]

27. Guanosine transport via diffusion (extracellular to periplasm)
   Guanosine [extracellular space] ⇌ Guanosine [periplasm]

28. H2O transport via diffusion (extracellular to periplasm)
   H2O [extracellular space] ⇌ H2O [periplasm]
   Genes: none (spontaneous)

29. H2s transport via diffusion (extracellular to periplasm)
   Hydrogen sulfide [extracellular space] ⇌ Hydrogen sulfide [periplasm]

30. Magnesium (Mg+2) transport via diffusion (extracellular to periplasm)
   Magnesium [extracellular space] ⇌ Magnesium [periplasm]

31. Methanesulfonate transport via diffusion (extracellular to periplasm)
   Methanesulfonate [extracellular space] ⇌ Methanesulfonate [periplasm]

32. Ammonia transport via diffusion (extracellular to periplasm)
   Ammonium [extracellular space] ⇌ Ammonium [periplasm]
   Genes: none (spontaneous)

33. Putrescine transport via diffusion (extracellular to periplasm)
   Putrescine [extracellular space] ⇌ Putrescine [periplasm]

34. Pyruvate transport via diffusion (extracellular to periplasm)
   Pyruvate [extracellular space] ⇌ Pyruvate [periplasm]

35. Tetrathionate transport via diffusion extracellular to periplasm
   Tetrathionate [extracellular space] ⇌ Tetrathionate [periplasm]